Pseudomonas_aeruginosa_T63266_SEED_model (liaochen1988/Source_code_for_Pseudomonas_Metabolomics_Paper): Phenylalanine metabolism
Organism: Pseudomonas aeruginosa
10 reactions and 22 genes.
The model file names no subsystems; reactions are grouped by the subsystem or pathway that their identifiers have in BiGG, VMH, KEGG or MetaCyc, so a group may be only a fragment of its pathway.

reaction | equation | compartment | EC | gene rule | PMID
2-phenylacetamide amidohydrolase | H2O + H+ + 2-Phenylacetamide <-> NH3 + PACT | cytosol_0 | 3.5.1.4 | fig|287.6635.peg.1409 or fig|287.6635.peg.1629 or fig|287.6635.peg.1197 | -
Phenylacetaldehyde:NAD+ oxidoreductase | H2O + NAD + alpha-Tolualdehyde <-> NADH + H+ + PACT | cytosol_0 | 1.2.1.39, 1.2.1.5 | fig|287.6635.peg.912 | -
acetaldehyde:NAD+ oxidoreductase (CoA-acetylating) | NAD + CoA + Acetaldehyde <-> NADH + Acetyl-CoA + H+ | cytosol_0 | 1.2.1.10 | fig|287.6635.peg.3249 | -
L Phenylalanine tetrahydrobiopterin oxygen oxidoreductase 4 hydroxylating | O2 + L-Phenylalanine + Tetrahydrobiopterin -> H2O + L-Tyrosine + Dihydrobiopterin | cytosol_0 | 1.14.16.1 | fig|287.6635.peg.4583 | -
L phenylalanine carboxy lyase phenylethylamine forming | L-Phenylalanine + H+ -> CO2 + Phenethylamine | cytosol_0 | 4.1.1.28, 4.1.1.53 | fig|287.6635.peg.1320 | -
(S)-3-hydroxyacyl-CoA:NAD+ oxidoreductase | NAD + 4 H+ + (3S)-3-Hydroxyadipyl-CoA <-> NADH + 3-Oxoadipyl-CoA | cytosol_0 | 1.1.1.157, 1.1.1.35 | ((fig|287.6635.peg.1996 or fig|287.6635.peg.5729 or fig|287.6635.peg.3642 or fig|287.6635.peg.2615 or fig|287.6635.peg.3528) and unknown gene) or (fig|287.6635.peg.3528 or fig|287.6635.peg.2615 or fig|287.6635.peg.3642 or fig|287.6635.peg.5729 or fig|287.6635.peg.1996) | -
4 hydroxy 2 oxopentanoate pyruvate lyase acetaldehyde forming | Pyruvate + Acetaldehyde <-> 4-Hydroxy-2-oxovalerate | cytosol_0 | 4.1.3.39 | fig|287.6635.peg.4188 or fig|287.6635.peg.4188 | -
L phenylalanine ammonia lyase trans cinnamate forming | L-Phenylalanine <-> NH3 + (E)-Cinnamate | cytosol_0 | 4.3.1.24, 4.3.1.25, 4.3.1.5 | fig|287.6635.peg.5629 or fig|287.6635.peg.5634 | -
L-Phenylalanine:2-oxoglutarate aminotransferase | 2-Oxoglutarate + L-Phenylalanine <-> L-Glutamate + Phenylpyruvate | cytosol_0 | 2.6.1.1, 2.6.1.5, 2.6.1.57 | fig|287.6635.peg.1866 or (fig|287.6635.peg.4954 and fig|287.6635.peg.1848) or fig|287.6635.peg.2641 or (fig|287.6635.peg.1866 or fig|287.6635.peg.4585) | -
Phenylpyruvate:oxygen oxidoreductase (hydroxylating,decarboxylating) | O2 + Phenylpyruvate -> CO2 + 2-Hydroxyphenylacetate | cytosol_0 | 1.13.11.27 | (fig|287.6635.peg.4590 or fig|287.6635.peg.251) or (fig|287.6635.peg.251 or fig|287.6635.peg.4590) | -

Genes: fig|287.6635.peg.1409, fig|287.6635.peg.1629, fig|287.6635.peg.1197, fig|287.6635.peg.3249, fig|287.6635.peg.4590, fig|287.6635.peg.251, fig|287.6635.peg.4583, fig|287.6635.peg.1320, fig|287.6635.peg.1996, fig|287.6635.peg.5729, fig|287.6635.peg.3642, fig|287.6635.peg.2615, fig|287.6635.peg.3528, fig|287.6635.peg.4188, fig|287.6635.peg.912, fig|287.6635.peg.5629, fig|287.6635.peg.5634, fig|287.6635.peg.1866, fig|287.6635.peg.4954, fig|287.6635.peg.1848, fig|287.6635.peg.2641, fig|287.6635.peg.4585